A KEGG organism pathway
Organism: Bradyrhizobium pachyrhizi (Prokaryotes > Bacteria > Alphaproteobacteria > Bradyrhizobium)
Projected from a reference pathway through KEGG orthologs, so not all of it need apply to this organism.

[Reaction sequence 1]
1. Sulfate => Adenylyl sulfate. ATP + Sulfate <=> Diphosphate + Adenylyl sulfate (R00529, EC 2.7.7.4). Catalysed by bifunctional enzyme CysN/CysC: cysC (QA639_38300); sulfate adenylyltransferase subunit 2: cysD (QA639_33090), cysD (QA639_38295).
2. Adenylyl sulfate => 3'-Phosphoadenylyl sulfate. ATP + Adenylyl sulfate <=> ADP + 3'-Phosphoadenylyl sulfate (R00509, EC 2.7.1.25). Catalysed by bifunctional enzyme CysN/CysC: cysC.
3. 3'-Phosphoadenylyl sulfate => Sulfite. Thioredoxin + 3'-Phosphoadenylyl sulfate <=> Thioredoxin disulfide + Sulfite + Adenosine 3',5'-bisphosphate (R02021, EC 1.8.4.8). Catalysed by phosphoadenosine phosphosulfate reductase: QA639_38270.
4. Sulfite => Hydrogen sulfide. Hydrogen sulfide + 3 NADP+ + 3 H2O <=> Sulfite + 3 NADPH + 3 H+ (R00858, EC 1.8.1.2). Catalysed by sulfite reductase (NADPH) hemoprotein beta-component: QA639_38280.

[Further reactions]
* Thiosulfate => Tetrathionate. 2 Thiosulfate + 2 Ferricytochrome c <=> Tetrathionate + 2 Ferrocytochrome c (R00029, EC 1.8.2.2). Catalysed by thiosulfate dehydrogenase: QA639_37915.
* Thiosulfate => Sulfate. Thiosulfate + 5 H2O + 8 Ferricytochrome c <=> 2 Sulfate + 8 Ferrocytochrome c + 10 H+ (R10151). Catalysed by L-cysteine S-thiosulfotransferase: soxA (QA639_03325), soxA (QA639_14305); L-cysteine S-thiosulfotransferase: soxX (QA639_03340), soxX (QA639_14320); S-sulfosulfanyl-L-cysteine sulfohydrolase: soxB (QA639_03315); sulfane dehydrogenase subunit SoxC: soxC (QA639_18500); sulfur-oxidizing protein SoxY: soxY (QA639_03335), QA639_14315, QA639_30415; sulfur-oxidizing protein SoxZ: soxZ (QA639_03330), soxZ (QA639_14310); S-disulfanyl-L-cysteine oxidoreductase SoxD: QA639_18505.
* Hydrogen sulfide => Sulfur. Hydrogen sulfide + 2 Ferricytochrome c <=> Sulfur + 2 Ferrocytochrome c + 2 H+ (R09499, EC 1.8.2.3). Catalysed by sulfide dehydrogenase [flavocytochrome c] flavoprotein chain: QA639_14325.
* Hydrogen sulfide => L-Cysteine. O-Acetyl-L-serine + Hydrogen sulfide <=> L-Cysteine + Acetate (R00897, EC 2.5.1.47). Catalysed by cysteine synthase: cysK (QA639_22335), QA639_23265.

The pathway described above: Sulfur cycle - Bradyrhizobium pachyrhizi
KEGG pathway bpah01320
Class: Pathway map

[Modules complete in this genome]
* Cysteine biosynthesis, serine => cysteine (M00021)
* Sulfur oxidation, SOX system, thiosulfate => sulfate (M00595)
